One subsystem of m9-EX_glc_e:2.48-EX_glcn_e:2.48-EX_fru_e:0.44Context_Model (extrevaro/e-merlin), a genome-scale metabolic model of Pseudomonas putida KT2440: 12 reactions and 19 genes.
The model file names no subsystems; reactions are grouped by the subsystem or pathway that their identifiers have in BiGG, VMH, KEGG or MetaCyc, so a group may be only a fragment of its pathway.

reaction | equation | compartment | EC | gene rule | PMID
Enolase | D-Glycerate 2-phosphate ⇌ H2O + Phosphoenolpyruvate | cytosol | 4.2.1.11 | PP_1612 | -
Pyruvate kinase | ADP C10H12N5O10P2 + H+ + Phosphoenolpyruvate → ATP C10H12N5O13P3 + Pyruvate | cytosol | 2.7.1.40 | PP_1362 or PP_4301 | -
Pyruvate dehydrogenase | Coenzyme A + Nicotinamide adenine dinucleotide + Pyruvate → Acetyl-CoA + CO2 + Nicotinamide adenine dinucleotide - reduced | cytosol | 1.2.1, 1.2.1.51, 1.2.4.1 | (PP_0338 and PP_0339 and PP_4187) or (PP_0338 and PP_0339 and PP_5366) | -
Phosphoenolpyruvate synthase | ATP C10H12N5O13P3 + H2O + Pyruvate → AMP C10H12N5O7P + 2 H+ + Phosphoenolpyruvate + Phosphate | cytosol | 2.7.9.2 | PP_2082 | -
Fructose-bisphosphate aldolase | D-Fructose 1,6-bisphosphate ⇌ Dihydroxyacetone phosphate + Glyceraldehyde 3-phosphate | cytosol | 4.1.2.13 | PP_4960 | -
Triose-phosphate isomerase | Dihydroxyacetone phosphate ⇌ Glyceraldehyde 3-phosphate | cytosol | 5.3.1.1 | PP_4715 | -
Glyceraldehyde-3-phosphate dehydrogenase | Glyceraldehyde 3-phosphate + Nicotinamide adenine dinucleotide + Phosphate ⇌ 3-Phospho-D-glyceroyl phosphate + H+ + Nicotinamide adenine dinucleotide - reduced | cytosol | 1.2.1.12, 1.2.1.59 | PP_1009 or PP_2149 | -
Phosphoglycerate kinase | 3-Phospho-D-glycerate + ATP C10H12N5O13P3 ⇌ 3-Phospho-D-glyceroyl phosphate + ADP C10H12N5O10P2 | cytosol | 2.7.2.3 | PP_4963 | -
Glyceraldehyde-3-phosphate dehydrogenase (NAD(P)+) (phosphorylating) | 3-Phospho-D-glyceroyl phosphate + H+ + Nicotinamide adenine dinucleotide phosphate - reduced ⇌ Glyceraldehyde 3-phosphate + Nicotinamide adenine dinucleotide phosphate + Phosphate | cytosol | 1.2.1.13, 1.2.1.59 | PP_0665 or PP_3443 | -
Fructose-bisphosphatase | D-Fructose 1,6-bisphosphate + H2O → D-Fructose 6-phosphate + Phosphate | cytosol | 3.1.3.11 | PP_5040 | -
Glucose-6-phosphate isomerase | D-Glucose 6-phosphate ⇌ D-Fructose 6-phosphate | cytosol | 5.3.1.9 | PP_1808 or PP_4701 | -
Phosphoglycerate mutase | D-Glycerate 2-phosphate ⇌ 3-Phospho-D-glycerate | cytosol | 5.4.2.1, 5.4.2.11, 5.4.2.12 | PP_5056 | -

Subsystem: Glycolysis / Gluconeogenesis